bin_140 (David-Lee86/min-com-choc): lipoate biosynthesis and incorporation III (Bacillus)
Organism: an organism or community that the file does not name
3 reactions and 1 gene.

1. octanoyl:GcvH transferase (RXN-13037)
   an octanoyl-[acp] + [glycine cleavage system lipoyl-carrier protein]-L-lysine => a [glycine-cleavage complex H protein] N6-octanoyl-L-lysine + a soluble [acyl-carrier protein] + H+  (cytosol)
   Genes: bin_140_contig79_5957_6757_+

2. GcvH:[lipoyl domain] amidotransferase (RXN-13036)
   a [glycine-cleavage complex H protein] N6-octanoyl-L-lysine + a [lipoyl-carrier protein]-L-lysine => [glycine cleavage system lipoyl-carrier protein]-L-lysine + a [lipoyl-carrier protein] N6-octanoyl-L-lysine  (cytosol)
   Genes: bin_140_contig79_5957_6757_+

3. LS (RXN0-949)
   2 S-adenosyl-L-methionine + a [lipoyl-carrier protein] N6-octanoyl-L-lysine + an [Fe-S] cluster scaffold protein carrying a [4Fe-4S]+2 cluster + 6 H+ + 2 a reduced ferredoxin [iron-sulfur] cluster => a [lipoyl-carrier protein]-N6-[(R)-dihydrolipoyl]-L-lysine + 2 5'-deoxyadenosine + 2 L-methionine + an [Fe-S] cluster scaffold protein + 2 S2- + 4 Fe2+ + 2 an oxidized ferredoxin [iron-sulfur] cluster  (cytosol)